One subsystem of Path2Models BMID000000140768, a genome-scale metabolic model of Streptomyces griseus subsp. griseus (strain JCM 4626 / NBRC 13350): 29 reactions and 62 genes.
The model assigns no subsystems; reactions are grouped by the KEGG pathway of their KEGG reaction, so a group may be only a fragment of its pathway. Arrows are two-way because the pipeline did not curate directions.

reaction | equation | compartment | EC | gene rule | PMID
D-fructose-1,6-bisphosphate D-glyceraldehyde-3-phosphate-lyase (glycerone-phosphate-forming) | D-fructofuranose 1,6-bisphosphate(4-) <=> D-glyceraldehyde 3-phosphate + glycerone phosphate | intracellular | 4.1.2.13 | SGR_285 or SGR_3418 or SGR_4249 | -
ATP:glycerone phosphotransferase | H(+) + ADP + glycerone phosphate <=> ATP + glycerone | intracellular | 2.7.1.29 | SGR_6661 or SGR_6662 or SGR_776 or SGR_777 | -
ATP:D-fructose-6-phosphate 1-phosphotransferase | H(+) + D-fructofuranose 1,6-bisphosphate(4-) + ADP <=> ATP + beta-D-fructofuranose 6-phosphate(2-) | intracellular | 2.7.1.11 | SGR_2110 or SGR_6306 or SGR_2478 | -
D-Fructose-1,6-bisphosphate 1-phosphohydrolase | H2O + D-fructofuranose 1,6-bisphosphate(4-) <=> beta-D-fructofuranose 6-phosphate(2-) + phosphate | intracellular | 3.1.3.11 | SGR_2478 or SGR_2110 or SGR_6306 | -
(S)-malate:NAD+ oxidoreductase | H(+) + NADH(2-) + oxaloacetate <=> NAD(+) + (S)-malate | intracellular | 1.1.1.299, 1.1.1.37, 1.1.1.38 | SGR_2711 | -
3-Phospho-D-glycerate:NAD+ 2-oxidoreductase | H(+) + NADH(2-) + 3-phospho-hydroxypyruvate <=> 3-phospho-D-glycerate + NAD(+) | intracellular | 1.1.1.95 | SGR_1997 or SGR_223 | -
2-Phospho-D-glycerate 2,3-phosphomutase | 3-phospho-D-glycerate <=> 2-phospho-D-glycerate | intracellular | 5.4.2.1, 5.4.2.4 | SGR_1504 or SGR_222 or SGR_332 or SGR_4005 or SGR_4725 or SGR_4971 or SGR_5152 or SGR_5214 or SGR_6190 | -
2-phospho-D-glycerate hydro-lyase (phosphoenolpyruvate-forming) | H2O + phosphoenolpyruvate <=> 2-phospho-D-glycerate | intracellular | 4.2.1.11 | SGR_4439 or SGR_6721 | -
S-(hydroxymethyl)glutathione dehydrogenase | H(+) + NADH(2-) + S-formylglutathionate(1-) <=> S-(hydroxymethyl)glutathione(1-) + NAD(+) | intracellular | 1.-.-.-, 1.1.1.284 | SGR_3049 or SGR_5208 or SGR_5795 | -
methanol:NAD+ oxidoreductase | H(+) + NADH(2-) + formaldehyde <=> methanol + NAD(+) | intracellular | 1.1.1.244 | SGR_1323 or SGR_1958 or SGR_2316 or SGR_6387 | -
Methanol:oxygen oxidereductase | hydrogen peroxide + formaldehyde <=> methanol + dioxygen | intracellular | 1.1.3.13 | SGR_1323 or SGR_1958 or SGR_2316 or SGR_6387 | -
methanol:ferricytochrome-c oxidoreductase | 2 H(+) + 2 ferrocytochrome c + formaldehyde <=> methanol + 2 ferricytochrome c | intracellular | 1.1.2.7 | SGR_1323 or SGR_1958 or SGR_2316 or SGR_6387 | -
3-Phosphoserine:2-oxoglutarate aminotransferase | 2-oxoglutarate + O-phospho-L-serine <=> 3-phospho-hydroxypyruvate + L-glutamate | intracellular | 2.6.1.52 | SGR_3109 | -
L-glutamate:coenzyme F420-0 ligase (GDP-forming) | H(+) + F420-0(2-) + GTP + L-glutamate <=> H(+) + coenzyme F420-1(3-) + GDP(2-) + phosphate | intracellular | 6.3.2.31 | SGR_4500 | -
L-glutamate:coenzyme F420-1 ligase (GDP-forming) | H(+) + coenzyme F420-1(3-) + GTP + L-glutamate <=> H(+) + GDP(2-) + coenzyme gamma-F420-2(4-) + phosphate | intracellular | 6.3.2.34 | SGR_4500 | -
O-phospho-L-serine phosphohydrolase | H2O + O-phospho-L-serine <=> L-serine + phosphate | intracellular | 3.1.3.2, 3.1.3.26, 3.1.3.3, 3.1.3.8 | SGR_5689 | -
5,10-Methylenetetrahydrofolate:glycine hydroxymethyltransferase | (6R)-5,10-methylenetetrahydrofolate + H2O + glycine <=> L-serine + (6S)-5,6,7,8-tetrahydrofolate | intracellular | 2.1.2.1 | SGR_2047 or SGR_2172 or SGR_2593 or SGR_2045 | -
5,10-methylenetetrahydromethanopterin:glycine hydroxymethyltransferase | H2O + glycine + 5,10-methylenetetrahydromethanopterin(3-) <=> L-serine + 5,6,7,8-tetrahydromethanopterin(3-) | intracellular | 2.1.2.-, 2.1.2.1 | SGR_2047 or SGR_2172 or SGR_2593 | -
carbon monoxide dehydrogenase/acetyl-CoA synthase (CODH/ACS) | H(+) + acetyl-CoA(4-) + 5,6,7,8-tetrahydromethanopterin(3-) <=> CoA + 5-methyl-5,6,7,8-tetrahydromethanopterin + carbon monoxide(1+) | intracellular | 1.2.7.4, 1.2.99.2, 2.1.1.245, 2.3.1.-, 2.3.1.169 | SGR_1354 | -
L-Serine:glyoxylate aminotransferase | L-serine + glyoxylate <=> glycine + 3-hydroxypyruvate | intracellular | 2.6.1.45 | SGR_2047 or SGR_2172 or SGR_2593 | -
acetyl-CoA:phosphate acetyltransferase | CoA + acetyl phosphate(2-) <=> acetyl-CoA(4-) + phosphate | intracellular | 2.3.1.8 | SGR_2111 | -
Acetate:CoA ligase (AMP-forming) | diphosphate(3-) + AMP + acetyl-CoA(4-) <=> CoA + acetate + ATP | intracellular | 6.2.1.1 | SGR_1334 or SGR_3326 | -
ATP:acetate phosphotransferase | acetyl phosphate(2-) + ADP <=> acetate + ATP | intracellular | 2.7.2.1, 2.7.2.15 | SGR_2112 | -
pyruvate:ferredoxin 2-oxidoreductase (CoA-acetylating) | H(+) + CO(2) + reduced ferredoxin + acetyl-CoA(4-) <=> CoA + oxidized ferredoxin + pyruvate | intracellular | 1.2.7.-, 1.2.7.1 | SGR_2624 or SGR_3748 or SGR_3749 or SGR_3750 or SGR_3765 or SGR_3766 or SGR_3767 or SGR_5130 or SGR_5327 or SGR_5330 or SGR_689 | -
ATP:pyruvate,water phosphotransferase | H2O + pyruvate + ATP <=> 2 H(+) + AMP + phosphoenolpyruvate + phosphate | intracellular | 2.7.9.2 | SGR_6947 or SGR_2113 or SGR_5516 | -
phosphate:oxaloacetate carboxy-lyase (adding phosphate;phosphoenolpyruvate-forming) | H(+) + oxaloacetate + phosphate <=> CO(2) + H2O + phosphoenolpyruvate | intracellular | 4.1.1.31 | SGR_4379 or SGR_2556 | -
(R)-2-phospho-3-sulfolactate phosphohydrolase | (2R)-2-O-phosphonato-3-sulfonatolactate(4-) + H2O <=> (R)-3-sulfolactate + phosphate | intracellular | 3.1.3.71 | SGR_675 | -
(2S)-lactyl-2-diphospho-5'-guanosine:7,8-didemethyl-8-hydroxy-5-deazariboflavin lactylphosphotransferase | H(+) + GMP(3-) + F420-0(2-) <=> 7,8-didemethyl-8-hydroxy-5-deazariboflavin + L-lactyl-2-diphospho-5'-guanosine | intracellular | 2.7.8.28 | SGR_4501 | -
GTP:2-phospho-L-lactate guanylyltransferase | H(+) + (2S)-2-phospholactate + GTP <=> diphosphate(3-) + L-lactyl-2-diphospho-5'-guanosine | intracellular | 2.7.7.68 | SGR_1924 | -

Genes: SGR_285, SGR_3418, SGR_4249, SGR_4439, SGR_6721, SGR_1504, SGR_222, SGR_332, SGR_4005, SGR_4725, SGR_4971, SGR_5152, SGR_5214, SGR_6190, SGR_2110, SGR_6306, SGR_2478, SGR_1334, SGR_3326, SGR_2711, SGR_1997, SGR_223, SGR_3109, SGR_5689, SGR_2047, SGR_2172, SGR_2593, SGR_2045, SGR_2111, SGR_2112, SGR_6661, SGR_6662, SGR_776, SGR_777, SGR_4379, SGR_2556, SGR_6947, SGR_2113, SGR_5516, SGR_3049, SGR_5208, SGR_5795, SGR_1354, SGR_675, SGR_4501, SGR_1924, SGR_4500, SGR_1323, SGR_1958, SGR_2316, SGR_6387, SGR_2624, SGR_3748, SGR_3749, SGR_3750, SGR_3765, SGR_3766, SGR_3767, SGR_5130, SGR_5327, SGR_5330, SGR_689

Subsystem: Methane metabolism